Butanoate metabolism - Methanonatronarchaeum sp. AMET6-2
KEGG pathway meam00650
Organism: Methanonatronarchaeum sp. AMET6-2 (Prokaryotes > Archaea > Methanobacteriota > Methanonatronarchaeum)
Projected from a reference pathway through KEGG orthologs, so not all of it need apply to this organism.
Class: Metabolism > Carbohydrate metabolism

[Reactions]
- Acetyl-CoA <=> Acetoacetyl-CoA. 2 Acetyl-CoA <=> CoA + Acetoacetyl-CoA (R00238, EC 2.3.1.9). Catalysed by acetyl-CoA C-acetyltransferase: MU439_00395, MU439_05365.
- Acetoacetyl-CoA + Acetyl-CoA => (S)-3-Hydroxy-3-methylglutaryl-CoA. (S)-3-Hydroxy-3-methylglutaryl-CoA + CoA <=> Acetyl-CoA + H2O + Acetoacetyl-CoA (R01978, EC 2.3.3.10). Catalysed by hydroxymethylglutaryl-CoA synthase: MU439_05360.
- Pyruvate => (S)-2-Acetolactate. (S)-2-Acetolactate + CO2 <=> 2 Pyruvate (R00226, EC 2.2.1.6). Catalysed by acetolactate synthase I/II/III large subunit: ilvB (MU439_04605); acetolactate synthase I/III small subunit: ilvN (MU439_04610).
- Pyruvate => Acetyl-CoA. 2 Reduced ferredoxin + Acetyl-CoA + CO2 + 2 H+ <=> 2 Oxidized ferredoxin + Pyruvate + CoA (R01196, EC 1.2.7.1, 1.2.7.11). Catalysed by pyruvate ferredoxin oxidoreductase alpha subunit: porA (MU439_05230); pyruvate ferredoxin oxidoreductase beta subunit: MU439_05225; pyruvate ferredoxin oxidoreductase delta subunit: MU439_05235; pyruvate ferredoxin oxidoreductase gamma subunit: MU439_05240; 2-oxoglutarate/2-oxoacid ferredoxin oxidoreductase subunit alpha: MU439_03850; 2-oxoglutarate/2-oxoacid ferredoxin oxidoreductase subunit beta: MU439_03855.
